YL27 (AGStecher/OMM12-Resource): Bifidobacterium shunt
Organism: an organism or community that the file does not name
35 reactions and 11 genes.

1. ATP:D-glucose 6-phosphotransferase (rxn00216_c0), EC 2.7.1.1, 2.7.1.2
   D-Glucose + ATP => H+ + ADP + D-glucose-6-phosphate  (cytosol)
   Genes: QQR10350_1

2. D-glucose-6-phosphate aldose-ketose-isomerase (rxn00558_c0), EC 5.3.1.9
   D-glucose-6-phosphate <=> D-fructose-6-phosphate  (cytosol)
   Genes: QQR08260_1

3. D-Fructose 6-phosphate:D-glyceraldehyde-3-phosphate glycolaldehyde transferase (rxn00785_c0), EC 2.2.1.1
   D-fructose-6-phosphate + Glyceraldehyde3-phosphate <=> D-Xylulose5-phosphate + D-Erythrose4-phosphate  (cytosol)
   Genes: QQR07930_1

4. D-Ribulose-5-phosphate 3-epimerase (rxn01116_c0), EC 5.1.3.1
   D-Ribulose5-phosphate <=> D-Xylulose5-phosphate  (cytosol)
   Genes: QQR09177_1

5. Sedoheptulose-7-phosphate:D-glyceraldehyde-3-phosphate glycolaldehyde transferase (rxn01200_c0), EC 2.2.1.1
   Glyceraldehyde3-phosphate + Sedoheptulose7-phosphate <=> ribose-5-phosphate + D-Xylulose5-phosphate  (cytosol)
   Genes: QQR07930_1

6. D-ribose-5-phosphate aldose-ketose-isomerase (rxn00777_c0), EC 5.3.1.6
   ribose-5-phosphate <=> D-Ribulose5-phosphate  (cytosol)

7. D-ribose-5-phosphate aldose-ketose-isomerase (rxn15114_c0), EC 5.3.1.6
   alpha-D-Ribose 5-phosphate <=> D-Ribulose5-phosphate  (cytosol)

8. sedoheptulose-7-phosphate:D-glyceraldehyde-3-phosphate glycolaldehydetransferase (rxn04443_c0), EC 2.2.1.1
   ribose-5-phosphate + Aminofructose 6-phosphate <=> Sedoheptulose7-phosphate + Iminoerythrose 4-phosphate  (cytosol)
   Genes: QQR07930_1

9. sedoheptulose-7-phosphate:D-glyceraldehyde-3-phosphate glyceronetransferase (rxn01333_c0), EC 2.2.1.2
   Glyceraldehyde3-phosphate + Sedoheptulose7-phosphate <=> D-fructose-6-phosphate + D-Erythrose4-phosphate  (cytosol)

10. beta-D-Glucose 6-phosphate ketol-isomerase (rxn02380_c0), EC 5.3.1.9
   beta-D-Glucose 6-phosphate <=> D-fructose-6-phosphate  (cytosol)
   Genes: QQR08260_1

11. beta-D-Fructose 6-phosphate:D-glyceraldehyde-3-phosphate glycolaldehyde transferase (rxn15271_c0), EC 2.2.1.1
   Glyceraldehyde3-phosphate + 6-O-phosphonato-beta-D-fructofuranose <=> D-Xylulose5-phosphate + D-Erythrose4-phosphate  (cytosol)
   Genes: QQR07930_1

12. D-xylulose-5-phosphate:thiamin diphosphate glycolaldehydetransferase (rxn04676_c0), EC 2.2.1.3
   TPP + D-Xylulose5-phosphate <=> Glyceraldehyde3-phosphate + 2-(1,2-Dihydroxyethyl)-TPP  (cytosol)
   Genes: QQR07930_1

13. D-Glyceraldehyde-3-phosphate:NAD+ oxidoreductase(phosphorylating) (rxn00781_c0), EC 1.2.1.12
   Phosphate + NAD + Glyceraldehyde3-phosphate <=> H+ + NADH + 1,3-Bisphospho-D-glycerate  (cytosol)
   Genes: QQR08300_1

14. ATP:3-phospho-D-glycerate 1-phosphotransferase (rxn01100_c0), EC 2.7.2.3
   ATP + 3-Phosphoglycerate <=> ADP + 1,3-Bisphospho-D-glycerate  (cytosol)
   Genes: QQR09111_1

15. Sedoheptulose-7-phosphate:D-glyceraldehyde-3-phosphate glycolaldehyde transferase (rxn15228_c0), EC 2.2.1.1
   Glyceraldehyde3-phosphate + Sedoheptulose7-phosphate <=> D-Xylulose5-phosphate + alpha-D-Ribose 5-phosphate  (cytosol)
   Genes: QQR07930_1

16. sedoheptulose-7-phosphate:D-glyceraldehyde-3-phosphate glycolaldehydetransferase (rxn15630_c0), EC 2.2.1.1
   Aminofructose 6-phosphate + alpha-D-Ribose 5-phosphate <=> Sedoheptulose7-phosphate + Iminoerythrose 4-phosphate  (cytosol)
   Genes: QQR07930_1

17. D-Sedoheptulose-7-phosphate:thiamin diphosphate glycolaldehydetransferase (rxn04678_c0), EC 2.2.1.1
   TPP + Sedoheptulose7-phosphate <=> ribose-5-phosphate + 2-(1,2-Dihydroxyethyl)-TPP  (cytosol)
   Genes: QQR07930_1

18. D-Sedoheptulose-7-phosphate:thiamin diphosphate glycolaldehydetransferase (rxn15640_c0), EC 2.2.1.1
   TPP + Sedoheptulose7-phosphate <=> 2-(1,2-Dihydroxyethyl)-TPP + alpha-D-Ribose 5-phosphate  (cytosol)
   Genes: QQR07930_1

19. alpha-D-Glucose 6-phosphate ketol-isomerase (rxn01977_c0), EC 5.3.1.9
   D-glucose-6-phosphate <=> beta-D-Glucose 6-phosphate  (cytosol)
   Genes: QQR08260_1

20. ATP:acetate phosphotransferase (rxn00225_c0), EC 2.7.2.1
   ATP + Acetate <=> ADP + Acetylphosphate  (cytosol)
   Genes: QQR09221_1

21. 2-phospho-D-glycerate hydro-lyase (phosphoenolpyruvate-forming) (rxn00459_c0), EC 4.2.1.11
   2-Phospho-D-glycerate <=> H2O + Phosphoenolpyruvate  (cytosol)
   Genes: QQR08101_1

22. ATP:pyruvate 2-O-phosphotransferase (rxn00148_c0), EC 2.7.1.40
   H+ + ADP + Phosphoenolpyruvate => Pyruvate + ATP  (cytosol)
   Genes: QQR08630_1

23. GTP:pyruvate 2-O-phosphotransferase (rxn00304_c0), EC 2.7.1.40
   H+ + Phosphoenolpyruvate + GDP => Pyruvate + GTP  (cytosol)
   Genes: QQR08630_1

24. CTP:pyruvate 2-O-phosphotransferase (rxn00411_c0), EC 2.7.1.40
   H+ + Phosphoenolpyruvate + CDP => Pyruvate + CTP  (cytosol)
   Genes: QQR08630_1

25. UTP:pyruvate 2-O-phosphotransferase (rxn00460_c0), EC 2.7.1.40
   H+ + UDP + Phosphoenolpyruvate => Pyruvate + UTP  (cytosol)
   Genes: QQR08630_1

26. ITP:pyruvate 2-O-phosphotransferase (rxn00517_c0), EC 2.7.1.40
   H+ + Phosphoenolpyruvate + IDP => Pyruvate + ITP  (cytosol)
   Genes: QQR08630_1

27. dATP:pyruvate 2-O-phosphotransferase (rxn00840_c0), EC 2.7.1.40
   H+ + Phosphoenolpyruvate + dADP => Pyruvate + dATP  (cytosol)
   Genes: QQR08630_1

28. dGTP:pyruvate 2-O-phosphotransferase (rxn01354_c0), EC 2.7.1.40
   H+ + Phosphoenolpyruvate + dGDP => Pyruvate + dGTP  (cytosol)
   Genes: QQR08630_1

29. NTP:pyruvate O2-phosphotransferase (rxn01667_c0), EC 2.7.1.40
   H+ + Phosphoenolpyruvate + NDP => Pyruvate + NTP  (cytosol)
   Genes: QQR08630_1

30. 2-Phospho-D-glycerate 2,3-phosphomutase (rxn01106_c0), EC 5.4.2.12
   2-Phospho-D-glycerate <=> 3-Phosphoglycerate  (cytosol)
   Genes: QQR08586_1 or QQR09927_1

31. ATP:beta-D-glucose 6-phosphotransferase (rxn01169_c0), EC 2.7.1.1, 2.7.1.2
   beta-D-Glucose + ATP => H+ + ADP + beta-D-Glucose 6-phosphate  (cytosol)
   Genes: QQR10350_1

32. 3-Phospho-D-erythronate hydro-lyase (rxn02936_c0), EC 4.2.1.11
   3-Phospho-D-erythronate <=> H2O + Phosphoenol-4-deoxy-3-tetrulosonate  (cytosol)
   Genes: QQR08101_1

33. ATP:alpha-D-glucose 6-phosphotransferase (rxn15249_c0), EC 2.7.1.1, 2.7.1.2
   ATP + ALPHA-D-GLUCOSE => H+ + ADP + 6-O-phosphonato-alpha-D-glucopyranose  (cytosol)
   Genes: QQR10350_1

34. alpha-D-Glucose 6-phosphate ketol-isomerase (rxn15364_c0), EC 5.3.1.9
   6-O-phosphonato-alpha-D-glucopyranose <=> 6-O-phosphonato-beta-D-fructofuranose  (cytosol)
   Genes: QQR08260_1

35. Ribulose Phosphate 3 Epimerase (rxn33862_c0), EC 5.1.3.1
   L-ribulose-5-phosphate <=> L-Xylulose 5-phosphate  (cytosol)
   Genes: QQR09177_1